One subsystem of Path2Models BMID000000142092, a genome-scale metabolic model of Haloquadratum walsbyi (strain DSM 16854 / JCM 12705 / C23): 1 reaction and 3 genes.
The model assigns no subsystems; reactions are grouped by the KEGG pathway of their KEGG reaction, so a group may be only a fragment of its pathway. Arrows are two-way because the pipeline did not curate directions.

1. Urea amidohydrolase, EC 3.5.1.5
   2 H(+) + urea + H2O <=> CO(2) + 2 NH4(+)  (intracellular)
   Genes: HQRW_RS13655 or ureC or HQRW_RS13665

Subsystem: Atrazine degradation